ABC transporters - Nitratidesulfovibrio vulgaris Hildenborough
KEGG pathway dvu02010
Organism: Nitratidesulfovibrio vulgaris Hildenborough (Prokaryotes > Bacteria > Thermodesulfobacteriota > Nitratidesulfovibrio)
Derived from the reference map by orthology, which does not show that the pathway is active here.
Class: Environmental Information Processing > Membrane transport

The ATP-binding cassette (ABC) transporters form one of the largest known protein families, and are widespread in bacteria, archaea, and eukaryotes. They couple ATP hydrolysis to active transport of a wide variety of substrates such as ions, sugars, lipids, sterols, peptides, proteins, and drugs. The structure of a prokaryotic ABC transporter usually consists of three components; typically two integral membrane proteins each having six transmembrane segments, two peripheral proteins that bind and hydrolyze ATP, and a periplasmic (or lipoprotein) substrate-binding protein. Many of the genes for the three components form operons as in fact observed in many bacterial and archaeal genomes. On the other hand, in a typical eukaryotic ABC transporter, the membrane spanning protein and the ATP-binding protein are fused, forming a multi-domain protein with the membrane-spanning domain (MSD) and the nucleotide-binding domain (NBD).

## Interactions and regulation (reference wiring, genes placed by orthology)
- Orthophosphate is linked to the complex of pstB-1/DVU_2664 [pstB] + DVU_2479 [pstA]/DVU_2665 [pstA] + pstC/DVU_2666 [pstC] + pstS/DVU_2667 [pstS] (relation type not given).
- Tungstate is linked to the complex of DVU_0747 [tupC] + DVU_0746 [tupB] + DVU_0745 [tupA]/DVU_0978 [tupA] (relation type not given).
- L-Glutamine is linked to the complex of DVU_0105 [glnQ] + glnP + glnH (relation type not given).
- Orthophosphoric monoester is linked to the complex of DVU_1936 [phnC] + DVU_1934 [phnE]/DVU_1935 [phnE] + DVU_1937 [phnD] (relation type not given).
- Lipopolysaccharide is linked to the complex of DVUA0076 [wzt] + DVUA0077 [wzm] (relation type not given).
- Spermidine/Putrescine is linked to the complex of potA + potB + potC + DVU_0095 [potD] (relation type not given).
- Molybdate is linked to the complex of DVU_2491 [modF] + modC + modB + modA (relation type not given).
- Lipoprotein is linked to the complex of lolD + DVU_2375 [lolC_E_F] (relation type not given).
- Lipopolysaccharide is linked to the complex of DVU_1627 [lptB] + DVU_1663 [lptG] + DVU_1662 [lptF] (relation type not given).
- Heme is linked to the complex of DVU_1049 [ccmA] + ccmB + ccmC (relation type not given).
- Betaine/Choline/L-Proline is linked to the complex of DVU_2299 [proV] + DVU_2298 [proW] + DVU_2297 [proX] (relation type not given).
- L-Valine/L-Leucine/L-Isoleucine is linked to the complex of livF/DVU_0551 [livF]/DVU_0716 [livF] + livG/DVU_0550 [livG]/DVU_0715 [livG] + livM/DVU_0549 [livM]/DVU_0714 [livM] + livH/DVU_0548 [livH]/DVU_0713 [livH] + DVU_0547 [livK] group (DVU_0547 [livK], DVU_0583 [livK], DVU_0712 [livK], DVU_0738 [livK], DVU_2744 [livK]) (relation type not given).
- Phospholipid is linked to the complex of DVU_0611 [mlaF]/DVU_1245 [mlaF] + DVU_0612 [mlaE]/DVU_1246 [mlaE] + DVU_1243 [mlaC] + DVU_0610 [mlaD]/DVU_1244 [mlaD] (relation type not given).
- Adenosine/Inosine/Uridine is linked to the complex of DVU_1067 [bmpA] + DVU_1069 [nupC] + DVU_1070 [nupA] + DVU_1068 [nupB] (relation type not given).
- Zinc cation is linked to the complex of DVU_1342 [znuC] + DVU_1341 [znuB] + DVU_0102 [znuA]/DVU_1343 [znuA] (relation type not given).
- Cobalt ion is linked to the complex of DVU_1057 [cbiQ] + cbiM + DVU_1056 [cbiO] (relation type not given).
- Nickel is linked to the complex of DVU_1057 [cbiQ] + cbiM + DVU_1056 [cbiO] + DVU_0949 [cbiK]/DVU_2769 [cbiK] (relation type not given).
- Biotin is linked to the complex of DVU_2908 [bioN] + DVU_2888 [bioM] + DVU_2889 [bioY] (relation type not given).
- Biotin is linked to DVU_2889 [bioY] (relation type not given).
- sn-Glycerol 3-phosphate is linked to the complex of DVU_3161 [ugpC] + DVU_3164 [ugpE] + DVU_3163 [ugpA] + DVU_3162 [ugpB] (relation type not given).

## Genes
- DVU_0745: ABC transporter, periplasmic substrate-binding protein [K05772]
- DVU_0978: ABC transporter, periplasmic substrate-binding protein, putative [K05772]
- DVU_0746: ABC transporter, permease protein [K05773]
- DVU_0747: ABC transporter, ATP-binding protein [K06857; EC 7.3.2.6]
- modA (DVU_0177): molybdenum ABC transporter, periplasmic molybdenum-binding protein [K02020]
- modB (DVU_0181): molybdenum ABC transporter, permease protein [K02018]
- modC (DVU_0180): molybdenum ABC transporter, ATP-binding protein [K02017; EC 7.3.2.5]
- DVU_2491: ABC transporter, ATP-binding protein [K05776]
- DVU_0095: polyamine ABC transporter, periplasmic polyamine-binding protein [K11069]
- potC (DVU_0096): polyamine ABC transporter, permease protein [K11070]
- potB (DVU_0097): polyamine ABC transporter, permease protein [K11071]
- potA (DVU_0098): polyamine ABC transporter, ATP-binding protein [K11072; EC 7.6.2.11]
- DVU_2297: glycine/betaine/L-proline ABC transporter, periplasmic-binding protein [K02002]
- DVU_2298: glycine/betaine/L-proline ABC transporter, permease protein [K02001]
- DVU_2299: glycine/betaine/L-proline ABC transporter, ATP binding protein [K02000; EC 7.6.2.9]
- DVU_1243: conserved hypothetical protein [K07323]
- DVU_0610: conserved hypothetical protein [K02067]
- DVU_1244: conserved hypothetical protein [K02067]
- DVU_0612: STAS domain protein [K02066]
- DVU_1246: membrane protein, putative [K02066]
- DVU_0611: ABC transporter, ATP-binding protein [K02065]
- DVU_1245: ABC transporter, ATP-binding protein [K02065]
- DVU_1067: membrane protein, Bmp family [K07335]
- DVU_1068: branched-chain amino acid ABC transporter, permease protein [K23535]
- DVU_1069: branched chain amino acid ABC transporter, permease protein [K23536]
- DVU_1070: branched chain amino acid ABC transporter, ATP-binding protein [K23537]
- DVU_3162: ABC transporter, periplasmic substrate-binding protein [K05813]
- DVU_3163: ABC transporter, permease protein [K05814]
- DVU_3164: ABC transporter, permease protein [K05815]
- DVU_3161: ABC transporter, ATP-binding protein [K05816; EC 7.6.2.10]
- pstS (DVU_2477): phosphate ABC transporter, periplasmic phosphate-binding protein PstS [K02040]
- DVU_2667: phosphate ABC transporter, periplasmic phosphate-binding protein, putative [K02040]
- pstC (DVU_2478): phosphate ABC transporter, permease protein PstC [K02037]
- DVU_2666: phosphate ABC transporter, permease protein, putative [K02037]
- DVU_2479: phosphate ABC transporter, permease protein, putative [K02038]
- DVU_2665: phosphate ABC transporter, permease protein, putative [K02038]
- pstB-1 (DVU_1084): phosphate ABC transporter, ATP-binding protein [K02036; EC 7.3.2.1]
- DVU_2664: phosphate ABC transporter, ATP-binding protein, putative [K02036; EC 7.3.2.1]
- DVU_1937: phosphonate ABC transporter, periplasmic phosphonate-binding protein, putative [K02044]
- DVU_1934: phosphonate ABC transporter, permease protein [K02042]
- DVU_1935: phosphonate ABC transporter, permease protein [K02042]
- DVU_1936: phosphonate ABC transporter, ATP-binding protein [K02041; EC 7.3.2.2]
- glnH (DVU_0107): glutamine ABC transporter, periplasmic glutamine-binding protein [K10036]
- glnP (DVU_0106): glutamine ABC transporter, permease protein [K10037]
- DVU_0105: glutamine ABC transporter, ATP-binding protein [K10038; EC 7.4.2.1]
- DVU_0547: high-affinity branched chain amino acid ABC transporter, periplasmic branched chain amino acid-binding protein [K01999]
- DVU_0583: lipoprotein, putative [K01999]
- DVU_0712: amino acid ABC transporter, periplasmic-binding protein [K01999]
- DVU_0738: substrate-binding protein, putative [K01999]
- DVU_2744: high-affinity branched-chain amino acid ABC transporter, perisplasmic amino acid binding protein [K01999]
- DVU_0548: high-affinity branched-chain amino acid ABC transporter, permease protein [K01997]
- DVU_0713: branched-chain amino acid ABC transporter, permease protein [K01997]
- livH (DVU_2743): high-affinity branched-chain amino acid ABC ransporter, permease protein [K01997]
- DVU_0549: high-affinity branched-chain amino acid ABC transporter, permease protein [K01998]
- DVU_0714: branched-chain amino acid ABC transporter, permease protein [K01998]
- livM (DVU_2742): high-affinity branched chain amino acid ABC transporter, permease protein [K01998]
- DVU_0550: high-affinity branched-chain amino acid ABC transporter, ATP binding protein [K01995]
- DVU_0715: branched-chain amino acid ABC transporter, ATP binding protein [K01995]
- livG (DVU_2741): high-affinity branched chain amino acid ABC transporter, ATP-binding protein [K01995]
- DVU_0551: high-affinity branched-chain amino acid ABC transporter ATP-binding protein [K01996]
- DVU_0716: branched-chain amino acid ABC transporter, ATP-binding protein [K01996]
- livF (DVU_2740): high-affinity branched-chain amino acid ABC transporter, ATP-binding protein [K01996]
- DVU_2384: ABC transporter, periplasmic substrate-binding protein [K13893]
- DVU_2385: ABC transporter, permease protein [K13894]
- DVU_2386: ABC transporter, permease protein [K13895]
- DVU_2387: ABC transporter, ATP-binding protein [K13896]
- DVU_0102: cation ABC transporter, periplasmic binding protein [K09815]
- DVU_1343: cation ABC transporter, periplasmc-binding protein [K09815]
- DVU_1341: cation ABC transporter, permease protein [K09816]
- DVU_1342: cation ABC transporter, ATP-binding protein, putative [K09817; EC 7.2.2.20]
- cbiM (DVU_1058): cobalamin biosynthesis protein CbiM [K02007]
- DVU_1057: cobalt ABC transporter, permease protein, putative [K02008]
- DVU_1056: cobalt ABC transporter, ATP-binding protein, putative [K02006]
- DVU_0949: conserved domain protein [K10094]
- DVU_2769: conserved hypothetical protein [K10094]
- DVU_0948: conserved hypothetical protein [K16915]
- DVU_1072: conserved hypothetical protein [K16915]
- DVU_2889: BioY family protein [K03523]
- DVU_2908: hypothetical protein [K16783]
- DVU_2888: cobalt ABC transporter, ATP-binding protein, putative [K16784; EC 7.6.2.-]
- DVUA0077: ABC transporter, permease protein [K09690]
- DVUA0076: ABC transporter, ATP-binding protein [K09691; EC 7.5.2.14]
- DVU_2375: lipoprotein releasing system, permease protein [K09808]
- lolD (DVU_2374): lipoprotein releasing system, ATP-binding protein [K09810; EC 7.6.2.-]
- ccmC (DVU_1047): cytochrome c-type biogenesis protein CcmC [K02195]
- ccmB (DVU_1048): cytochrome c-type biogenesis protein CcmB [K02194]
- DVU_1049: ABC transporter, ATP-binding protein [K02193; EC 7.6.2.5]
- DVU_1662: permease, putative [K07091]
- DVU_1663: permease, putative [K11720]
- DVU_1627: ABC transporter, ATP-binding protein [K06861; EC 7.5.2.5]
- DVU_3374: permease, putative [K09811]
- DVU_3375: cell division ATP-binding protein FtsE, putative [K09812]
- DVU_1671: ABC transporter, ATP-binding protein/permease protein [K11085; EC 7.5.2.6]
- DVU_1017: ABC transporter, ATP-binding protein/permease protein [K12541]
